Organism: Yersinia kristensenii ATCC 33638
Category: Metabolite Pathway / Metabolic
Propagated by homology from SMP0000914

## Summary
The synthesis of amino sugars and nucleotide sugars starts with the phosphorylation of N-Acetylmuramic acid (MurNac) through its transport from the periplasmic space to the cytoplasm. Once in the cytoplasm, MurNac and water undergo a reversible reaction catalyzed by N-acetylmuramic acid 6-phosphate etherase, producing a D-lactic acid and N-Acetyl-D-Glucosamine 6-phosphate. This latter compound can also be introduced into the cytoplasm through a phosphorylating PTS permase in the inner membrane that allows for the transport of N-Acetyl-D-glucosamine from the periplasmic space. N-Acetyl-D-Glucosamine 6-phosphate can also be obtained from chitin dependent reactions. Chitin is hydrated through a bifunctional chitinase to produce chitobiose. This in turn gets hydrated by a beta-hexosaminidase to produce N-acetyl-D-glucosamine. The latter undergoes an atp dependent phosphorylation leading to the production of N-Acetyl-D-Glucosamine 6-phosphate. N-Acetyl-D-Glucosamine 6-phosphate is then be deacetylated in order to produce Glucosamine 6-phosphate through a N-acetylglucosamine-6-phosphate deacetylase. This compound can either be isomerized or deaminated into Beta-D-fructofuranose 6-phosphate through a glucosamine-fructose-6-phosphate aminotransferase and a glucosamine-6-phosphate deaminase respectively. Glucosamine 6-phosphate undergoes a reversible reaction to glucosamine 1 phosphate through a phosphoglucosamine mutase. This compound is then acetylated through a bifunctional protein glmU to produce a N-Acetyl glucosamine 1-phosphate. N-Acetyl glucosamine 1-phosphate enters the nucleotide sugar synthesis by reacting with UTP and hydrogen ion through a bifunctional protein glmU releasing pyrophosphate and a Uridine diphosphate-N-acetylglucosamine.This compound can either be isomerized into a UDP-N-acetyl-D-mannosamine or undergo a reaction with phosphoenolpyruvic acid through UDP-N-acetylglucosamine 1-carboxyvinyltransferase releasing a phosphate and a UDP-N-Acetyl-alpha-D-glucosamine-enolpyruvate. UDP-N-acetyl-D-mannosamine undergoes a NAD dependent dehydrogenation through a UDP-N-acetyl-D-mannosamine dehydrogenase, releasing NADH, a hydrogen ion and a UDP-N-Acetyl-alpha-D-mannosaminuronate, This compound is then used in the production of enterobacterial common antigens. UDP-N-Acetyl-alpha-D-glucosamine-enolpyruvate is reduced through a NADPH dependent UDP-N-acetylenolpyruvoylglucosamine reductase, releasing a NADP and a UDP-N-acetyl-alpha-D-muramate. This compound is involved in the D-glutamine and D-glutamate metabolism.

Pathway: Amino Sugar and Nucleotide Sugar Metabolism III (SMP0439694)